One subsystem of AGORA 1.03 Staphylococcus lugdunensis HKU09-01, a genome-scale metabolic model of Staphylococcus lugdunensis HKU09-01: 11 reactions and 12 genes.

1. adenylsuccinate lyase, EC 4.3.2.2
   N6-(1,2-Dicarboxyethyl)-AMP ⇌ AMP + Fumarate  (cytosol)
   Genes: 698737.3.peg.997

2. adenylosuccinate lyase, EC 4.3.2.2
   (S)-2-[5-Amino-1-(5-phospho-D-ribosyl)imidazole-4-carboxamido]succinate ⇌ 5-Amino-1-(5-Phospho-D-ribosyl)imidazole-4-carboxamide + Fumarate  (cytosol)
   Genes: 698737.3.peg.997

3. Phosphoribosylaminoimidazolecarboxamide Formyltransferase, EC 2.1.2.3
   10-Formyltetrahydrofolate + 5-Amino-1-(5-Phospho-D-ribosyl)imidazole-4-carboxamide ⇌ 5-Formamido-1-(5-phospho-D-ribosyl)imidazole-4-carboxamide + 5,6,7,8-Tetrahydrofolate  (cytosol)
   Genes: 698737.3.peg.1741

4. IMP Cyclohydrolase, EC 2.1.2.3, 3.5.4.10
   H2O + IMP ⇌ 5-Formamido-1-(5-phospho-D-ribosyl)imidazole-4-carboxamide  (cytosol)
   Genes: 698737.3.peg.1741

5. Glutamine Phosphoribosyldiphosphate Amidotransferase, EC 2.4.2.14
   L-glutamine + H2O + 5-Phospho-alpha-D-ribose 1-diphosphate → L-glutamate(1-) + Diphosphate + 5-Phospho-beta-D-ribosylamine  (cytosol)
   Genes: 698737.3.peg.1744

6. phosphoribosylglycinamide synthetase
   ATP + Glycine + 5-Phospho-beta-D-ribosylamine → ADP + N1-(5-Phospho-D-ribosyl)glycinamide + H+ + phosphate  (cytosol)
   Genes: 698737.3.peg.1740

7. phosphoribosylglycinamide formyltransferase, irreversible
   10-Formyltetrahydrofolate + N1-(5-Phospho-D-ribosyl)glycinamide → N2-Formyl-N1-(5-phospho-D-ribosyl)glycinamide + H+ + 5,6,7,8-Tetrahydrofolate  (cytosol)
   Genes: 698737.3.peg.1742

8. Phosphoribosylformylglycinamidine Synthase, EC 6.3.5.3
   ATP + N2-Formyl-N1-(5-phospho-D-ribosyl)glycinamide + L-glutamine + H2O → ADP + 2-(Formamido)-N1-(5-phospho-D-ribosyl)acetamidine + L-glutamate(1-) + H+ + phosphate  (cytosol)
   Genes: 698737.3.peg.1745 or 698737.3.peg.1746 or 698737.3.peg.1747

9. phosphoribosylaminoimidazole synthase, EC 6.3.3.1
   ATP + 2-(Formamido)-N1-(5-phospho-D-ribosyl)acetamidine → ADP + 5-amino-1-(5-phospho-D-ribosyl)imidazole + 2 H+ + phosphate  (cytosol)
   Genes: 698737.3.peg.1743

10. Phosphoribosylaminoimidazole carboxylase
   5-amino-1-(5-phospho-D-ribosyl)imidazole + ATP + Bicarbonate → 5-amino-1-(5-phospho-D-ribosyl)imidazole-4-carboxylate + ADP + H+ + phosphate  (cytosol)
   Genes: 698737.3.peg.1749 or 698737.3.peg.1750

11. phosphoribosylaminoimidazolesuccinocarboxamide synthase, EC 6.3.2.6
   5-amino-1-(5-phospho-D-ribosyl)imidazole-4-carboxylate + L-aspartate(1-) + ATP → (S)-2-[5-Amino-1-(5-phospho-D-ribosyl)imidazole-4-carboxamido]succinate + ADP + H+ + phosphate  (cytosol)
   Genes: 698737.3.peg.1748

Subsystem: Purine synthesis